Methylglyoxal Metabolism in Enterococcus cecorum SA3
Subsystem of EMBL GEMs Enterococcus cecorum SA3, a genome-scale metabolic model of Enterococcus cecorum SA3. It holds 4 reactions and 3 genes.
The model file names no subsystems; reactions are grouped by the subsystem or pathway that their identifiers have in BiGG, VMH, KEGG or MetaCyc, so a group may be only a fragment of its pathway.

- Dihydroxyacetone phosphate => Methylglyoxal + Phosphate in the cytosol. Methylglyoxal synthase (EC 4.2.3.3), spontaneous (no gene).
- H+ + Methylglyoxal + NADPH => Acetol + NADP+ in the cytosol. Aldose reductase (methylglyoxal) (EC 1.1.1.-), encoded by DQL78_RS09695 [WP_016250974_1].
- Reduced glutathione + Methylglyoxal => (R)-S-Lactoylglutathione in the cytosol. Lactoylglutathione lyase (EC 4.4.1.5), encoded by gloA [WP_016251793_1].
- H2O + (R)-S-Lactoylglutathione => Reduced glutathione + H+ + D-Lactate in the cytosol. Hydroxyacylglutathione hydrolase (EC 3.1.2.6), encoded by WP_060470461.1.

Genes: DQL78_RS09695, WP_060470461.1, gloA